One subsystem of AGORA2 Acinetobacter sp WC 323, a genome-scale metabolic model of Acinetobacter sp WC 323, version 2.01: 182 reactions and 27 genes (part 2 of 2).

reaction | equation | compartment | EC | gene rule | PMID
isotetradecanoyl-phosphatidate cytidylyltransferase | CTP + proton + 1,2-diisotetradecanoyl-sn-glycerol 3-phosphate (12-methyl-tridecanoyl, iso-C14) => CDP-1,2-diisotetradecanoylglycerol (12-methyl-tridecanoyl, iso-C14) + Diphosphate | cytosol | 2.7.7.41 | ACINWC323_RS01750 | -
isotetradecanoyl-CDPdiacylglycerolsn-glycerol-3-phosphate 3-phosphatidyltransferase | CDP-1,2-diisotetradecanoylglycerol (12-methyl-tridecanoyl, iso-C14) + Glycerol 3-phosphate => CMP + proton + Phosphatidylglycerophosphate (12-methyltridecanoyl, iso-C14) | cytosol | 2.7.8.5 | ACINWC323_RS04875 | -
isotetradecanoyl-Phosphatidylglycerophosphate phosphohydrolase | Water + Phosphatidylglycerophosphate (12-methyltridecanoyl, iso-C14) => Phosphatidylglycerol (12-methyltridecanoyl, iso-C14) + hydrogenphosphate | cytosol | 3.1.3.27 | ACINWC323_RS15385 | -
isotetradecanoyl-CDPdiacylglycerol-serine O-phosphatidyltransferase | CDP-1,2-diisotetradecanoylglycerol (12-methyl-tridecanoyl, iso-C14) + L-serine => CMP + proton + Phosphatidylserine (12-methyl-tridecanoyl, iso-C14) | cytosol | 2.7.8.8 | ACINWC323_RS05725 | -
isotetradecanoyl-phosphatidylserine decarboxylase | proton + Phosphatidylserine (12-methyl-tridecanoyl, iso-C14) => Carbon dioxide + Phosphatidylethanolamine (12-methyl-tridecanoyl, iso-C14) | cytosol | 4.1.1.65 | ACINWC323_RS15315 | -
isopentadecanoyl-glycerol-3-phosphate O-acyltransferase | Glycerol 3-phosphate + proton + fa3coa,Iso-C15:0 CoA Isopentadecanoyl-CoA => 1-isopentadecanoyl-sn-glycerol 3-phosphate (13-methyl-tetradecanoyl, iso-C15) + Coenzyme A | cytosol | 2.3.1.15 | ACINWC323_RS06160 | -
isopentadecanoyl-1-acylglycerol-3-phosphate O-acyltransferase | 1-isopentadecanoyl-sn-glycerol 3-phosphate (13-methyl-tetradecanoyl, iso-C15) + fa3coa,Iso-C15:0 CoA Isopentadecanoyl-CoA => Coenzyme A + proton + 1,2-diisopentadecanoyl-sn-glycerol 3-phosphate (13-methyl-tetradecanoyl, iso-C15) | cytosol | 2.3.1.51 | ACINWC323_RS12785 or ACINWC323_RS12495 | -
isopentadecanoyl-phosphatidate cytidylyltransferase | CTP + proton + 1,2-diisopentadecanoyl-sn-glycerol 3-phosphate (13-methyl-tetradecanoyl, iso-C15) => CDP-1,2-diisopentadecanoylglycerol (13-methyl-tetradecanoyl, iso-C15) + Diphosphate | cytosol | 2.7.7.41 | ACINWC323_RS01750 | -
isopentadecanoyl-CDPdiacylglycerolsn-glycerol-3-phosphate 3-phosphatidyltransferase | CDP-1,2-diisopentadecanoylglycerol (13-methyl-tetradecanoyl, iso-C15) + Glycerol 3-phosphate => CMP + proton + Phosphatidylglycerophosphate (13-methyltetradecanoyl, iso-C15) | cytosol | 2.7.8.5 | ACINWC323_RS04875 | -
isopentadecanoyl-Phosphatidylglycerophosphate phosphohydrolase | Water + Phosphatidylglycerophosphate (13-methyltetradecanoyl, iso-C15) => Phosphatidylglycerol (13-methyltetradecanoyl, iso-C15) + hydrogenphosphate | cytosol | 3.1.3.27 | ACINWC323_RS15385 | -
isopentadecanoyl-CDPdiacylglycerol-serine O-phosphatidyltransferase | CDP-1,2-diisopentadecanoylglycerol (13-methyl-tetradecanoyl, iso-C15) + L-serine => CMP + proton + Phosphatidylserine (13-methyl-tetradecanoyl, iso-C15) | cytosol | 2.7.8.8 | ACINWC323_RS05725 | -
isopentadecanoyl-phosphatidylserine decarboxylase | proton + Phosphatidylserine (13-methyl-tetradecanoyl, iso-C15) => Carbon dioxide + Phosphatidylethanolamine (13-methyl-tetradecanoyl, iso-C15) | cytosol | 4.1.1.65 | ACINWC323_RS15315 | -
isohexadecanoyl-glycerol-3-phosphate O-acyltransferase | Glycerol 3-phosphate + proton + fa6coa,Iso-C16:0 CoA Isohexadecanoyl-CoA => 1-isohexadecanoyl-sn-glycerol 3-phosphate (14-methyl-pentadecanoyl, iso-C16) + Coenzyme A | cytosol | 2.3.1.15 | ACINWC323_RS06160 | -
isohexadecanoyl-1-acylglycerol-3-phosphate O-acyltransferase | 1-isohexadecanoyl-sn-glycerol 3-phosphate (14-methyl-pentadecanoyl, iso-C16) + fa6coa,Iso-C16:0 CoA Isohexadecanoyl-CoA => Coenzyme A + proton + 1,2-diisohexadecanoyl-sn-glycerol 3-phosphate (14-methyl-pentadecanoyl, iso-C16) | cytosol | 2.3.1.51 | ACINWC323_RS12785 or ACINWC323_RS12495 | -
isohexadecanoyl-phosphatidate cytidylyltransferase | CTP + proton + 1,2-diisohexadecanoyl-sn-glycerol 3-phosphate (14-methyl-pentadecanoyl, iso-C16) => CDP-1,2-diisohexadecanoylglycerol (14-methyl-pentadecanoyl, iso-C16) + Diphosphate | cytosol | 2.7.7.41 | ACINWC323_RS01750 | -
isohexadecanoyl-CDPdiacylglycerolsn-glycerol-3-phosphate 3-phosphatidyltransferase | CDP-1,2-diisohexadecanoylglycerol (14-methyl-pentadecanoyl, iso-C16) + Glycerol 3-phosphate => CMP + proton + Phosphatidylglycerophosphate (14-methylpentadecanoyl, iso-C16) | cytosol | 2.7.8.5 | ACINWC323_RS04875 | -
isohexadecanoyl-Phosphatidylglycerophosphate phosphohydrolase | Water + Phosphatidylglycerophosphate (14-methylpentadecanoyl, iso-C16) => Phosphatidylglycerol (14-methylpentadecanoyl, iso-C16) + hydrogenphosphate | cytosol | 3.1.3.27 | ACINWC323_RS15385 | -
isohexadecanoyl-CDPdiacylglycerol-serine O-phosphatidyltransferase | CDP-1,2-diisohexadecanoylglycerol (14-methyl-pentadecanoyl, iso-C16) + L-serine => CMP + proton + Phosphatidylserine (14-methyl-pentadecanoyl, iso-C16) | cytosol | 2.7.8.8 | ACINWC323_RS05725 | -
isohexadecanoyl-phosphatidylserine decarboxylase | proton + Phosphatidylserine (14-methyl-pentadecanoyl, iso-C16) => Carbon dioxide + Phosphatidylethanolamine (14-methyl-pentadecanoyl, iso-C16) | cytosol | 4.1.1.65 | ACINWC323_RS15315 | -
isoheptadecanoyl-glycerol-3-phosphate O-acyltransferase | Glycerol 3-phosphate + fa11coa, Iso-C17:0 CoA Isoheptadecanoyl-CoA => 1-isoheptadecanoyl-sn-glycerol 3-phosphate (15-methyl-hexadecanoyl, iso-C17) + Coenzyme A | cytosol | 2.3.1.15 | ACINWC323_RS06160 | -
isoheptadecanoyl-1-acylglycerol-3-phosphate O-acyltransferase | 1-isoheptadecanoyl-sn-glycerol 3-phosphate (15-methyl-hexadecanoyl, iso-C17) + fa11coa, Iso-C17:0 CoA Isoheptadecanoyl-CoA => Coenzyme A + 1,2-diisoheptadecanoyl-sn-glycerol 3-phosphate (15-methyl-hexadecanoyl, iso-C17) | cytosol | 2.3.1.51 | ACINWC323_RS12495 or ACINWC323_RS12785 | -
isoheptadecanoyl-phosphatidate cytidylyltransferase | CTP + proton + 1,2-diisoheptadecanoyl-sn-glycerol 3-phosphate (15-methyl-hexadecanoyl, iso-C17) => CDP-1,2-diisoheptadecanoylglycerol (15-methyl-hexadecanoyl, iso-C17) + Diphosphate | cytosol | 2.7.7.41 | ACINWC323_RS01750 | -
isoheptadecanoyl-CDPdiacylglycerolsn-glycerol-3-phosphate 3-phosphatidyltransferase | CDP-1,2-diisoheptadecanoylglycerol (15-methyl-hexadecanoyl, iso-C17) + Glycerol 3-phosphate => CMP + proton + Phosphatidylglycerophosphate (15-methyl-hexadecanoyl, iso-C17) | cytosol | 2.7.8.5 | ACINWC323_RS04875 | -
isoheptadecanoyl-Phosphatidylglycerophosphate phosphohydrolase | Water + Phosphatidylglycerophosphate (15-methyl-hexadecanoyl, iso-C17) => Phosphatidylglycerol (15-methyl-hexadecanoyl, iso-C17) + hydrogenphosphate | cytosol | 3.1.3.27 | ACINWC323_RS15385 | -
isoheptadecanoyl-CDPdiacylglycerol-serine O-phosphatidyltransferase | CDP-1,2-diisoheptadecanoylglycerol (15-methyl-hexadecanoyl, iso-C17) + L-serine => CMP + proton + Phosphatidylserine (15-methyl-hexadecanoyl, iso-C17) | cytosol | 2.7.8.8 | ACINWC323_RS05725 | -
isoheptadecanoyl-phosphatidylserine decarboxylase | proton + Phosphatidylserine (15-methyl-hexadecanoyl, iso-C17) => Carbon dioxide + Phosphatidylethanolamine (15-methyl-hexadecanoyl, iso-C17) | cytosol | 4.1.1.65 | ACINWC323_RS15315 | -
Glycerol-3-Phosphate Dehydrogenase (NAD) | Glycerol 3-phosphate + Nicotinamide adenine dinucleotide <=> Dihydroxyacetone phosphate + proton + Nicotinamide adenine dinucleotide - reduced | cytosol | 1.1.1.94 | ACINWC323_RS15705 | -
Alkaline Phosphatase | Dihydroxyacetone phosphate + Water => glycerone + hydrogenphosphate | cytosol | 3.1.3.1 | ACINWC323_RS12620 or ACINWC323_RS16165 or ACINWC323_RS08060 or ACINWC323_RS09655 | -
glycerol-3-phosphate dehydrogenase (NADP) | Glycerol 3-phosphate + Nicotinamide adenine dinucleotide phosphate => Dihydroxyacetone phosphate + proton + Nicotinamide adenine dinucleotide phosphate - reduced | cytosol | 1.1.1.94 | ACINWC323_RS15705 | -
glycerol-3-phosphate dehydrogenase (ubiquinone-8) | Glycerol 3-phosphate + Ubiquinone-8 => Dihydroxyacetone phosphate + Ubiquinol-8 | cytosol | 1.1.99.5 | ACINWC323_RS11780 | -
glycerol-3-phosphate dehydrogenase (menaquinone-8) | Glycerol 3-phosphate + Menaquinone 8 => Dihydroxyacetone phosphate + Menaquinol 8 | cytosol | 1.1.99.5 | ACINWC323_RS11780 | -
glycerol-3-phosphate dehydrogenase (demethylmenaquinone-8) | 2-Demethylmenaquinone 8 + Glycerol 3-phosphate => 2-Demethylmenaquinol 8 + Dihydroxyacetone phosphate | cytosol | 1.1.99.5 | ACINWC323_RS11780 | -
glycerol 3 phosphate dehydrogenase FAD irreversible | Flavin adenine dinucleotide oxidized + Glycerol 3-phosphate => Dihydroxyacetone phosphate + Flavin adenine dinucleotide reduced | cytosol | - | ACINWC323_RS11780 | -
Phosphatidylserine syntase (n-C14:0) | CDP-1,2-ditetradecanoylglycerol + L-serine => CMP + proton + phosphatidylserine (ditetradecanoyl, n-C14:0) | cytosol | 2.7.8.8 | ACINWC323_RS05725 | -
Phosphatidylserine decarboxylase (n-C14:0) | proton + phosphatidylserine (ditetradecanoyl, n-C14:0) => Carbon dioxide + phosphatidylethanolamine (ditetradecanoyl, n-C14:0) | cytosol | 4.1.1.65 | ACINWC323_RS15315 | -
6-carboxyhexanoate-CoA ligase | ATP + Coenzyme A + Pimelate => AMP + Pimeloyl-CoA + Diphosphate | cytosol | 6.2.1.14 | - | -
diacylglycerol kinase (n-C12:0) | 1,2-Diacyl-sn-glycerol (didodecanoyl, n-C12:0) + ATP => ADP + proton + 1,2-didodecanoyl-sn-glycerol 3-phosphate | cytosol | 2.7.1.107 | ACINWC323_RS11745 | -
diacylglycerol kinase (n-C14:0) | 1,2-Diacyl-sn-glycerol (ditetradecanoyl, n-C14:0) + ATP => ADP + proton + 1,2-ditetradecanoyl-sn-glycerol 3-phosphate | cytosol | 2.7.1.107 | ACINWC323_RS11745 | -
diacylglycerol kinase (n-C14:1) | 1,2-Diacyl-sn-glycerol (ditetradec-7-enoyl, n-C14:1) + ATP => ADP + proton + 1,2-ditetradec-7-enoyl-sn-glycerol 3-phosphate | cytosol | 2.7.1.107 | ACINWC323_RS11745 | -
diacylglycerol kinase (n-C16:0) | 1,2-Diacyl-sn-glycerol (dihexadecanoyl, n-C16:0) + ATP => ADP + proton + 1,2-dihexadecanoyl-sn-glycerol 3-phosphate | cytosol | 2.7.1.107 | ACINWC323_RS11745 | -
diacylglycerol kinase (n-C16:1) | 1,2-Diacyl-sn-glycerol (dihexadec-9-enoyl, n-C16:1) + ATP => ADP + proton + 1,2-dihexadec-9-enoyl-sn-glycerol 3-phosphate | cytosol | 2.7.1.107 | ACINWC323_RS11745 | -
diacylglycerol kinase (n-C18:0) | 1,2-Diacyl-sn-glycerol (dioctadecanoyl, n-C18:0) + ATP => ADP + proton + 1,2-dioctadecanoyl-sn-glycerol 3-phosphate | cytosol | 2.7.1.107 | ACINWC323_RS11745 | -
diacylglycerol kinase (n-C18:1) | 1,2-Diacyl-sn-glycerol (dioctadec-11-enoyl, n-C18:1) + ATP => ADP + proton + 1,2-dioctadec-11-enoyl-sn-glycerol 3-phosphate | cytosol | 2.7.1.107 | ACINWC323_RS11745 | -
Glycerophosphodiester Phosphodiesterase (Glycerophosphocholine) | sn-Glycero-3-phosphocholine + Water => Choline + Glycerol 3-phosphate + proton | cytosol | 3.1.4.2, 3.1.4.46 | ACINWC323_RS16125 or ACINWC323_RS11965 or ACINWC323_RS09425 | -
anteisoheptadecanoyl-Diacylglycerol kinase | 1,2-Dianteisoheptadecanoyl-sn-glycerol + ATP => ADP + proton + 1,2-dianteisoheptadecanoyl-sn-glycerol 3-phosphate (14-methyl-hexadecanoyl, anteiso-C17) | cytosol | 2.7.1.107 | ACINWC323_RS11745 | -
anteisopentadecanoyl-Diacylglycerol kinase | 1,2-Dianteisopentadecanoyl-sn-glycerol + ATP => ADP + proton + 1,2-dianteisopentadecanoyl-sn-glycerol 3-phosphate (12-methyl-tetradecanoyl, anteiso-C15) | cytosol | 2.7.1.107 | ACINWC323_RS11745 | -
isoheptadecanoyl-Diacylglycerol kinase | 1,2-Diisoheptadecanoyl-sn-glycerol + ATP => ADP + proton + 1,2-diisoheptadecanoyl-sn-glycerol 3-phosphate (15-methyl-hexadecanoyl, iso-C17) | cytosol | 2.7.1.107 | ACINWC323_RS11745 | -
isohexadecanoyl-Diacylglycerol kinase | 1,2-Diisohexadecanoyl-sn-glycerol + ATP => ADP + proton + 1,2-diisohexadecanoyl-sn-glycerol 3-phosphate (14-methyl-pentadecanoyl, iso-C16) | cytosol | 2.7.1.107 | ACINWC323_RS11745 | -
isopentadecanoyl-Diacylglycerol kinase | 1,2-Diisopentadecanoyl-sn-glycerol + ATP => ADP + proton + 1,2-diisopentadecanoyl-sn-glycerol 3-phosphate (13-methyl-tetradecanoyl, iso-C15) | cytosol | 2.7.1.107 | ACINWC323_RS11745 | -
isotetradecanoyl-Diacylglycerol kinase | 1,2-Diisotetradecanoyl-sn-glycerol + ATP => ADP + proton + 1,2-diisotetradecanoyl-sn-glycerol 3-phosphate (12-methyl-tridecanoyl, iso-C14) | cytosol | 2.7.1.107 | ACINWC323_RS11745 | -
Lysophospholipase L1 (2-acylglycerophosphoethanolamine, n-C12:0) | 1-Acyl-sn-glycero-3-phosphoethanolamine (n-C12:0) + Water => laurate + sn-Glycero-3-phosphoethanolamine + proton | cytosol | 3.1.1.5 | ACINWC323_RS10750 or ACINWC323_RS04650 or ACINWC323_RS14780 or ACINWC323_RS10230 | -
Glycerophosphodiester phosphodiesterase (Glycerophosphoethanolamine) | sn-Glycero-3-phosphoethanolamine + Water => Ethanolamine + Glycerol 3-phosphate + proton | cytosol | 3.1.4.46 | ACINWC323_RS16125 or ACINWC323_RS09425 or ACINWC323_RS11965 | -
Lysophospholipase L1 (2-acylglycerophosphoethanolamine, n-C14:0) | 1-Acyl-sn-glycero-3-phosphoethanolamine (n-C14:0) + Water => sn-Glycero-3-phosphoethanolamine + proton + tetradecanoate (n-C14:0) | cytosol | 3.1.1.5 | ACINWC323_RS04650 or ACINWC323_RS10750 or ACINWC323_RS10230 or ACINWC323_RS14780 | -
Lysophospholipase L1 (2-acylglycerophosphoethanolamine, n-C14:1) | 1-Acyl-sn-glycero-3-phosphoethanolamine (n-C14:1) + Water => sn-Glycero-3-phosphoethanolamine + proton + tetradecenoate (n-C14:1) | cytosol | 3.1.1.5 | ACINWC323_RS10230 or ACINWC323_RS14780 or ACINWC323_RS04650 or ACINWC323_RS10750 | -
Lysophospholipase L1 (2-acylglycerophosphoethanolamine, n-C16:0) | 1-Acyl-sn-glycero-3-phosphoethanolamine (n-C16:0) + Water => sn-Glycero-3-phosphoethanolamine + proton + Hexadecanoate (n-C16:0) | cytosol | 3.1.1.5 | ACINWC323_RS10230 or ACINWC323_RS14780 or ACINWC323_RS04650 or ACINWC323_RS10750 | -
Lysophospholipase L1 (2-acylglycerophosphoethanolamine, n-C16:1) | 1-Acyl-sn-glycero-3-phosphoethanolamine (n-C16:1) + Water => sn-Glycero-3-phosphoethanolamine + proton + Hexadecenoate (n-C16:1) | cytosol | 3.1.1.5 | ACINWC323_RS04650 or ACINWC323_RS10750 or ACINWC323_RS10230 or ACINWC323_RS14780 | -
Lysophospholipase L1 (2-acylglycerophosphoethanolamine, n-C18:0) | 1-Acyl-sn-glycero-3-phosphoethanolamine (n-C18:0) + Water => sn-Glycero-3-phosphoethanolamine + proton + octadecanoate (n-C18:0) | cytosol | 3.1.1.5 | ACINWC323_RS10750 or ACINWC323_RS04650 or ACINWC323_RS14780 or ACINWC323_RS10230 | -
Lysophospholipase L1 (2-acylglycerophosphoethanolamine, n-C18:1) | 1-Acyl-sn-glycero-3-phosphoethanolamine (n-C18:1) + Water => sn-Glycero-3-phosphoethanolamine + proton + octadecenoate (n-C18:1) | cytosol | 3.1.1.5 | ACINWC323_RS04650 or ACINWC323_RS10750 or ACINWC323_RS10230 or ACINWC323_RS14780 | -
Lysophospholipase L1 (2-acylglycerophosphoglycerol, n-C12:0) | 1-Acyl-sn-glycero-3-phosphoglycerol (n-C12:0) + Water => laurate + Glycerophosphoglycerol + proton | cytosol | 3.1.1.5 | ACINWC323_RS10230 or ACINWC323_RS14780 or ACINWC323_RS04650 or ACINWC323_RS10750 | -
Glycerophosphodiester phosphodiesterase (Glycerophosphoglycerol) | Glycerophosphoglycerol + Water => Glycerol 3-phosphate + Glycerol + proton | cytosol | 3.1.4.46 | ACINWC323_RS16125 or ACINWC323_RS11965 or ACINWC323_RS09425 | -
Lysophospholipase L1 (2-acylglycerophosphoglycerol, n-C14:0) | 1-Acyl-sn-glycero-3-phosphoglycerol (n-C14:0) + Water => Glycerophosphoglycerol + proton + tetradecanoate (n-C14:0) | cytosol | 3.1.1.5 | ACINWC323_RS04650 or ACINWC323_RS10750 or ACINWC323_RS10230 or ACINWC323_RS14780 | -
Lysophospholipase L1 (2-acylglycerophosphoglycerol, n-C14:1) | 1-Acyl-sn-glycero-3-phosphoglycerol (n-C14:1) + Water => Glycerophosphoglycerol + proton + tetradecenoate (n-C14:1) | cytosol | 3.1.1.5 | ACINWC323_RS10750 or ACINWC323_RS04650 or ACINWC323_RS14780 or ACINWC323_RS10230 | -
Lysophospholipase L1 (2-acylglycerophosphoglycerol, n-C16:0) | 1-Acyl-sn-glycero-3-phosphoglycerol (n-C16:0) + Water => Glycerophosphoglycerol + proton + Hexadecanoate (n-C16:0) | cytosol | 3.1.1.5 | ACINWC323_RS14780 or ACINWC323_RS10230 or ACINWC323_RS10750 or ACINWC323_RS04650 | -
Lysophospholipase L1 (2-acylglycerophosphoglycerol, n-C16:1) | 1-Acyl-sn-glycero-3-phosphoglycerol (n-C16:1) + Water => Glycerophosphoglycerol + proton + Hexadecenoate (n-C16:1) | cytosol | 3.1.1.5 | ACINWC323_RS04650 or ACINWC323_RS10750 or ACINWC323_RS10230 or ACINWC323_RS14780 | -
Lysophospholipase L1 (2-acylglycerophosphoglycerol, n-C18:0) | 1-Acyl-sn-glycero-3-phosphoglycerol (n-C18:0) + Water => Glycerophosphoglycerol + proton + octadecanoate (n-C18:0) | cytosol | 3.1.1.5 | ACINWC323_RS10230 or ACINWC323_RS14780 or ACINWC323_RS04650 or ACINWC323_RS10750 | -
Lysophospholipase L1 (2-acylglycerophosphoglycerol, n-C18:1) | 1-Acyl-sn-glycero-3-phosphoglycerol (n-C18:1) + Water => Glycerophosphoglycerol + proton + octadecenoate (n-C18:1) | cytosol | 3.1.1.5 | ACINWC323_RS04650 or ACINWC323_RS10750 or ACINWC323_RS10230 or ACINWC323_RS14780 | -
Lysophospholipase L2 (2-acylglycerophosphotidate, n-C12:0) | 2-dodecanoyl-sn-glycerol 3-phosphate + Water => laurate + Glycerol 3-phosphate + 2 proton | cytosol | 3.1.1.5 | ACINWC323_RS04650 or ACINWC323_RS10750 or ACINWC323_RS10230 or ACINWC323_RS14780 | -
Lysophospholipase L2 (2-acylglycerophosphotidate, n-C14:0) | 2-tetradecanoyl-sn-glycerol 3-phosphate + Water => Glycerol 3-phosphate + 2 proton + tetradecanoate (n-C14:0) | cytosol | 3.1.1.5 | ACINWC323_RS04650 or ACINWC323_RS10750 or ACINWC323_RS10230 or ACINWC323_RS14780 | -
Lysophospholipase L2 (2-acylglycerophosphotidate, n-C14:1) | 2-tetradec-7-enoyl-sn-glycerol 3-phosphate + Water => Glycerol 3-phosphate + 2 proton + tetradecenoate (n-C14:1) | cytosol | 3.1.1.5 | ACINWC323_RS04650 or ACINWC323_RS10750 or ACINWC323_RS10230 or ACINWC323_RS14780 | -
Lysophospholipase L2 (2-acylglycerophosphotidate, n-C16:0) | 2-hexadecanoyl-sn-glycerol 3-phosphate + Water => Glycerol 3-phosphate + 2 proton + Hexadecanoate (n-C16:0) | cytosol | 3.1.1.5 | ACINWC323_RS10230 or ACINWC323_RS14780 or ACINWC323_RS04650 or ACINWC323_RS10750 | -
Lysophospholipase L2 (2-acylglycerophosphotidate, n-C16:1) | 2-hexadec-9-enoyl-sn-glycerol 3-phosphate + Water => Glycerol 3-phosphate + 2 proton + Hexadecenoate (n-C16:1) | cytosol | 3.1.1.5 | ACINWC323_RS04650 or ACINWC323_RS10750 or ACINWC323_RS10230 or ACINWC323_RS14780 | -
Lysophospholipase L2 (2-acylglycerophosphotidate, n-C18:0) | 2-octadecanoyl-sn-glycerol 3-phosphate + Water => Glycerol 3-phosphate + 2 proton + octadecanoate (n-C18:0) | cytosol | 3.1.1.5 | ACINWC323_RS14780 or ACINWC323_RS10230 or ACINWC323_RS10750 or ACINWC323_RS04650 | -
Lysophospholipase L2 (2-acylglycerophosphotidate, n-C18:1) | 2-octadec-11-enoyl-sn-glycerol 3-phosphate + Water => Glycerol 3-phosphate + 2 proton + octadecenoate (n-C18:1) | cytosol | 3.1.1.5 | ACINWC323_RS04650 or ACINWC323_RS10750 or ACINWC323_RS10230 or ACINWC323_RS14780 | -
Lysophospholipase L2 (2-acylglycerophosphoethanolamine, n-C12:0) | 2-Acyl-sn-glycero-3-phosphoethanolamine (n-C12:0) + Water => laurate + sn-Glycero-3-phosphoethanolamine + proton | cytosol | 3.1.1.5 | ACINWC323_RS04650 or ACINWC323_RS10750 or ACINWC323_RS10230 or ACINWC323_RS14780 | -
Lysophospholipase L2 (2-acylglycerophosphoethanolamine, n-C14:0) | 2-Acyl-sn-glycero-3-phosphoethanolamine (n-C14:0) + Water => sn-Glycero-3-phosphoethanolamine + proton + tetradecanoate (n-C14:0) | cytosol | 3.1.1.5 | ACINWC323_RS14780 or ACINWC323_RS10230 or ACINWC323_RS10750 or ACINWC323_RS04650 | -
Lysophospholipase L2 (2-acylglycerophosphoethanolamine, n-C14:1) | 2-Acyl-sn-glycero-3-phosphoethanolamine (n-C14:1) + Water => sn-Glycero-3-phosphoethanolamine + proton + tetradecenoate (n-C14:1) | cytosol | 3.1.1.5 | ACINWC323_RS10230 or ACINWC323_RS14780 or ACINWC323_RS04650 or ACINWC323_RS10750 | -
Lysophospholipase L2 (2-acylglycerophosphoethanolamine, n-C16:0) | 2-Acyl-sn-glycero-3-phosphoethanolamine (n-C16:0) + Water => sn-Glycero-3-phosphoethanolamine + proton + Hexadecanoate (n-C16:0) | cytosol | 3.1.1.5 | ACINWC323_RS10230 or ACINWC323_RS14780 or ACINWC323_RS04650 or ACINWC323_RS10750 | -
Lysophospholipase L2 (2-acylglycerophosphoethanolamine, n-C16:1) | 2-Acyl-sn-glycero-3-phosphoethanolamine (n-C16:1) + Water => sn-Glycero-3-phosphoethanolamine + proton + Hexadecenoate (n-C16:1) | cytosol | 3.1.1.5 | ACINWC323_RS04650 or ACINWC323_RS10750 or ACINWC323_RS10230 or ACINWC323_RS14780 | -
Lysophospholipase L2 (2-acylglycerophosphoethanolamine, n-C18:0) | 2-Acyl-sn-glycero-3-phosphoethanolamine (n-C18:0) + Water => sn-Glycero-3-phosphoethanolamine + proton + octadecanoate (n-C18:0) | cytosol | 3.1.1.5 | ACINWC323_RS04650 or ACINWC323_RS10750 or ACINWC323_RS10230 or ACINWC323_RS14780 | -
Lysophospholipase L2 (2-acylglycerophosphoethanolamine, n-C18:1) | 2-Acyl-sn-glycero-3-phosphoethanolamine (n-C18:1) + Water => sn-Glycero-3-phosphoethanolamine + proton + octadecenoate (n-C18:1) | cytosol | 3.1.1.5 | ACINWC323_RS04650 or ACINWC323_RS10750 or ACINWC323_RS10230 or ACINWC323_RS14780 | -
Lysophospholipase L2 (2-acylglycerophosphoglycerol, n-C12:0) | 2-Acyl-sn-glycero-3-phosphoglycerol (n-C12:0) + Water => laurate + Glycerophosphoglycerol + proton | cytosol | 3.1.1.5 | ACINWC323_RS14780 or ACINWC323_RS10230 or ACINWC323_RS10750 or ACINWC323_RS04650 | -
Lysophospholipase L2 (2-acylglycerophosphoglycerol, n-C14:0) | 2-Acyl-sn-glycero-3-phosphoglycerol (n-C14:0) + Water => Glycerophosphoglycerol + proton + tetradecanoate (n-C14:0) | cytosol | 3.1.1.5 | ACINWC323_RS04650 or ACINWC323_RS10750 or ACINWC323_RS10230 or ACINWC323_RS14780 | -
Lysophospholipase L2 (2-acylglycerophosphoglycerol, n-C14:1) | 2-Acyl-sn-glycero-3-phosphoglycerol (n-C14:1) + Water => Glycerophosphoglycerol + proton + tetradecenoate (n-C14:1) | cytosol | 3.1.1.5 | ACINWC323_RS10750 or ACINWC323_RS04650 or ACINWC323_RS14780 or ACINWC323_RS10230 | -
Lysophospholipase L2 (2-acylglycerophosphoglycerol, n-C16:0) | 2-Acyl-sn-glycero-3-phosphoglycerol (n-C16:0) + Water => Glycerophosphoglycerol + proton + Hexadecanoate (n-C16:0) | cytosol | 3.1.1.5 | ACINWC323_RS04650 or ACINWC323_RS10750 or ACINWC323_RS10230 or ACINWC323_RS14780 | -
Lysophospholipase L2 (2-acylglycerophosphoglycerol, n-C16:1) | 2-Acyl-sn-glycero-3-phosphoglycerol (n-C16:1) + Water => Glycerophosphoglycerol + proton + Hexadecenoate (n-C16:1) | cytosol | 3.1.1.5 | ACINWC323_RS10230 or ACINWC323_RS14780 or ACINWC323_RS04650 or ACINWC323_RS10750 | -
Lysophospholipase L2 (2-acylglycerophosphoglycerol, n-C18:0) | 2-Acyl-sn-glycero-3-phosphoglycerol (n-C18:0) + Water => Glycerophosphoglycerol + proton + octadecanoate (n-C18:0) | cytosol | 3.1.1.5 | ACINWC323_RS10230 or ACINWC323_RS14780 or ACINWC323_RS04650 or ACINWC323_RS10750 | -
Lysophospholipase L2 (2-acylglycerophosphoglycerol, n-C18:1) | 2-Acyl-sn-glycero-3-phosphoglycerol (n-C18:1) + Water => Glycerophosphoglycerol + proton + octadecenoate (n-C18:1) | cytosol | 3.1.1.5 | ACINWC323_RS10230 or ACINWC323_RS14780 or ACINWC323_RS04650 or ACINWC323_RS10750 | -

Subsystem: Glycerophospholipid metabolism